For modelling purposes in Saccharomyces cerevisiae
Subsystem of Lahtvee2016 - Automatically generated model for S. cerevisiae - temp38_1 (BioModels MODEL1511100028), a genome-scale metabolic model of Saccharomyces cerevisiae. It holds 10 reactions.

- 2-trans,6-trans-farnesyl diphosphate -> diphosphate + beta-farnesene in the cytosol. Farnesene synthase, no gene assigned.
- 2 NADH + (S)-3-hydroxy-3-methylglutaryl-CoA -> 2 NAD(+) + CoA + (R)-mevalonate in the cytosol. 3-hydroxy-3-methylglutaryl-coenzyme A reductase 1 (EC 1.1.1.34), no gene assigned.
- NAD(+) + CoA + acetaldehyde -> NADH + acetyl-CoA in the cytosol. Acetaldehyde dehydrogenase (acetylating), no gene assigned.
- CoA + acetyl phosphate <-> acetyl-CoA + phosphate in the cytosol. phosphotransacetylase, no gene assigned.
- 9 ATP + 6 NADH + 9 acetyl-CoA + 3 H2O -> 9 ADP + 6 NAD(+) + 9 CoA + 3 CO2 + 3 phosphate + 3 diphosphate + beta-farnesene in the cytosol. Farnesene synthesis (NADH), no gene assigned.
- 9 ATP + 6 NADPH + 9 acetyl-CoA + 3 H2O -> 9 ADP + 6 NADP(+) + 9 CoA + 3 CO2 + 3 phosphate + 3 diphosphate + beta-farnesene in the cytosol. Farnesene synthesis (NADPH), no gene assigned.
- D-xylulose 5-phosphate + phosphate -> D-glyceraldehyde 3-phosphate + H2O + acetyl phosphate in the cytosol. phosphoketolase, no gene assigned.
- beta-D-fructofuranose 6-phosphate + diphosphate -> beta-D-fructofuranose 1,6-bisphosphate + phosphate in the cytosol. diphosphate-fructose-6-phosphate 1-phosphotransferase, no gene assigned.
- beta-D-fructofuranose 6-phosphate + phosphate -> D-erythrose 4-phosphate + H2O + acetyl phosphate in the cytosol. Second phosphoketolase, no gene assigned.
Boundary reactions, cytosol, leaves the system: beta-farnesene.